One subsystem of Path2Models BMID000000140566, a genome-scale metabolic model of Bos taurus: 37 reactions and 84 genes.
The model assigns no subsystems; reactions are grouped by the KEGG pathway of their KEGG reaction, so a group may be only a fragment of its pathway. Arrows are two-way because the pipeline did not curate directions.

1. 5,6-EET hydrolase, EC 3.3.2.10
   H2O + 5,6-EET ⇌ 5,6-DHET  (intracellular)
   Genes: EPHX2

2. 8,9-EET hydrolase, EC 3.3.2.10
   H2O + 8,9-EET ⇌ 8,9-DHET  (intracellular)
   Genes: EPHX2

3. 11,12-EET hydrolase, EC 3.3.2.10
   H2O + 11,12-EET ⇌ 11,12-DHET  (intracellular)
   Genes: EPHX2

4. 14,15-EET hydrolase, EC 3.3.2.10
   H2O + 14,15-EET ⇌ 14,15-DHET  (intracellular)
   Genes: EPHX2

5. arachidonate:oxygen 5-oxidoreductase, EC 1.13.11.12, 1.13.11.34
   H2O + leukotriene A4(1-) ⇌ 5(S)-HPTE  (intracellular)
   Genes: ALOX5

6. Glutathione: 5-HPETE oxidoreductase, EC 1.11.1.9
   2 glutathione + 5(S)-HPTE ⇌ glutathione disulfide(2-) + H2O + 5-hydroxy-6E,8Z,11Z,14Z-icosatetraenoate  (intracellular)
   Genes: GPX1 or GPX3 or GPX8 or GPX6 or GPX7 or GPX5 or GPX2

7. Glutathione: 15-HPETE oxidoreductase, EC 1.11.1.9
   15(S)-HPETE(1-) + 2 glutathione ⇌ glutathione disulfide(2-) + H2O + 15(S)-HETE(1-)  (intracellular)
   Genes: GPX1 or GPX3 or GPX8 or GPX6 or GPX7 or GPX5 or GPX2

8. Arachidonate:oxygen 5-oxidoreductase, EC 1.13.11.12, 1.13.11.34
   arachidonate + dioxygen ⇌ 5(S)-HPTE  (intracellular)
   Genes: ALOX5 or MetaCyc_404074_MONOMER

9. (7E,9E,11Z,14Z)-(5S,6S)-5,6-Epoxyicosa-7,9,11,14-tetraenoate hydrolase, EC 3.3.2.6
   H2O + leukotriene A4(1-) ⇌ leukotriene B4(1-)  (intracellular)
   Genes: LTA4H or MetaCyc_507130_MONOMER

10. (6Z,8E,10E,14Z)-(5S,12R)-5,12-Dihydroxyicosa-6,8,10,14-tetraenoate,NADPH:oxygen oxidoreductase (20-hydroxylating), EC 1.14.13.30
   H(+) + dioxygen + NADPH + leukotriene B4(1-) ⇌ 20-hydroxy-leukotriene B4(1-) + H2O + NADP(+)  (intracellular)
   Genes: LOC100295883 or CYP4F22 or LOC507016 or LOC507615 or LOC534967

11. R07052, EC 1.14.14.1
   H2O + NADP(+) + 5,6-EET ⇌ H(+) + arachidonate + dioxygen + NADPH  (intracellular)
   Genes: CYP2B6 or CYP2J30 or CYP2C23 or CYP2B39 or LOC530929 or CYP2C90

12. R07051, EC 1.14.14.1
   H2O + NADP(+) + 8,9-EET ⇌ H(+) + arachidonate + dioxygen + NADPH  (intracellular)
   Genes: CYP2B6 or CYP2J30 or CYP2C23 or CYP2B39 or LOC530929 or CYP2C90

13. R07050, EC 1.14.14.1
   H2O + NADP(+) + 11,12-EET ⇌ H(+) + arachidonate + dioxygen + NADPH  (intracellular)
   Genes: CYP2B6 or CYP2J30 or CYP2C23 or CYP4A11 or CYP4A22 or CYP2B39 or LOC530929 or CYP2C90

14. R07048, EC 1.14.14.1
   H2O + NADP(+) + 14,15-EET ⇌ H(+) + arachidonate + dioxygen + NADPH  (intracellular)
   Genes: CYP2B6 or CYP2J30 or CYP2C23 or CYP2B39 or LOC530929 or CYP2C90

15. R07054, EC 1.14.14.1
   H2O + NADP(+) + 16(R)-HETE ⇌ H(+) + arachidonate + dioxygen + NADPH  (intracellular)
   Genes: CYP2C23 or CYP2C90

16. Arachidonate:oxygen 8-oxidoreductase, EC 1.13.11.-, 1.13.11.40
   arachidonate + dioxygen ⇌ (5Z,9E,11Z,14Z)-(8R)-8-hydroperoxyicosa-5,9,11,14-tetraenoate  (intracellular)
   Genes: ALOX15B

17. Arachidonate: oxygen 12-oxidoreductase, EC 1.13.11.-, 1.13.11.31
   arachidonate + dioxygen ⇌ 12(R)-HPETE  (intracellular)
   Genes: ALOX12B

18. Arachidonic acid:oxygen 1-oxidoreductase, EC 1.14.13.30, 1.14.15.3
   H2O + NADP(+) + 20-HETE ⇌ H(+) + arachidonate + dioxygen + NADPH  (intracellular)
   Genes: CYP2U1 or LOC100295883 or CYP4F22 or LOC507016 or LOC507615 or LOC534967 or CYP4A11 or CYP4A22

19. R07046, EC 1.14.14.1
   H2O + NADP(+) + 19(S)-HETE ⇌ H(+) + arachidonate + dioxygen + NADPH  (intracellular)
   Genes: CYP2U1 or CYP2E1 or CYP2J30 or LOC530929

20. arachidonate:oxygen 12-oxidoreductase, EC 1.13.11.31
   arachidonate + dioxygen ⇌ 12(S)-HPETE(1-)  (intracellular)
   Genes: ALOX12 or ALOX12E or MetaCyc_282139_MONOMER or MetaCyc_407169_MONOMER

21. Arachidonate:oxygen 15-oxidoreductase, EC 1.13.11.33
   arachidonate + dioxygen ⇌ 15(S)-HPETE(1-)  (intracellular)
   Genes: ALOX15 or ALOX15B or MetaCyc_282139_MONOMER or MetaCyc_286820_MONOMER

22. R07042, EC 1.14.14.1
   15(S)-HPETE(1-) ⇌ 15H-11,12-EETA  (intracellular)
   Genes: CYP2J30 or CYP2C23 or LOC530929 or CYP2C90

23. R07044, EC 1.14.14.1
   H2O + 15H-11,12-EETA ⇌ 11,12,15-THETA  (intracellular)
   Genes: CYP2J30 or LOC530929

24. R07043, EC 1.14.14.1
   15(S)-HPETE(1-) ⇌ 11H-14,15-EETA  (intracellular)
   Genes: CYP2J30 or CYP2C23 or LOC530929 or CYP2C90

25. R07045, EC 1.14.14.1
   H2O + 11H-14,15-EETA ⇌ 11,14,15-THETA  (intracellular)
   Genes: CYP2J30 or LOC530929

26. Phosphatidylcholine 2-acylhydrolase, EC 3.1.1.4
   arachidonate + 1-acylglycerophosphocholine ⇌ a 1,2-diacyl-sn-glycero-3-phosphocholine + H2O  (intracellular)
   Genes: PLA2G12B or PLA2G4A or PLA2G1B or PLA2G2D1 or PLA2G2D4 or PLA2G2C or PLA2G4B or PLA2G2E or PLB1 or PLA2G16 or LOC507201 or LOC521383 or PLA2G4F or PLA2G4A or PLA2G4E or PLA2G12A or PLA2G3 or PLA2G4D or PLA2G6 or PLA2G2F or LOC613966 or PLA2G5 or LOC615045

27. Arachidonate:oxygen oxidoreductase, EC 1.14.99.1, 5.3.99.2
   arachidonate + 2 dioxygen ⇌ PGG2  (intracellular)
   Genes: PTGS1 or PTGS2

28. reduced acceptor:prostaglandin G2 oxidoreductase, EC 1.14.99.1
   H2O + prostaglandin H2(1-) + an oxidized electron acceptor ⇌ AH2 + PGG2  (intracellular)
   Genes: PTGS1 or PTGS2

29. 11-epi-Prostaglandin F2alpha:NADP+ 11-oxidoreductase, EC 1.1.1.188
   H(+) + NADPH + prostaglandin D2(1-) ⇌ NADP(+) + 11-epi-PGF2a  (intracellular)
   Genes: 100337056

30. (5Z,13E)-(15S)-9alpha,11alpha,15-trihydroxyprosta-5,13-dienoate:NADP+ 9-oxidoreductase, EC 1.1.1.184, 1.1.1.189
   H(+) + NADPH + prostaglandin E2 ⇌ prostaglandin F2alpha(1-) + NADP(+)  (intracellular)
   Genes: CBR1 or CBR3 or CBR2

31. thioredoxin:(5Z,9alpha,11alpha,13E,15S)-9,11-epidioxy-15-hydroxy-prosta-5,13-dienoate oxidoreductase, EC 1.11.1.20
   thioredoxin + prostaglandin H2(1-) ⇌ prostaglandin F2alpha(1-) + thioredoxin disulfide  (intracellular)
   Genes: PRXL2B

32. (7E,9E,11Z,14Z)-(5S,6S)-5,6-Epoxyicosa-7,9,11,14-tetraenoate:glutathione leukotriene-transferase (epoxide-ring-opening), EC 4.4.1.20
   leukotriene A4(1-) + glutathione ⇌ leukotriene C4  (intracellular)
   Genes: LTC4S or MetaCyc_511749_MONOMER

33. (5-Glutamyl)-peptide:amino-acid 5-glutamyltransferase, EC 2.3.2.2
   H(+) + an L-amino acid + leukotriene C4 ⇌ 5-L-glutamyl amino acid + leukotriene D4  (intracellular)
   Genes: GGT6 or GGT1 or GGT7 or GGT5

34. (5Z,13E)-(15S)-9alpha,11alpha-Epidioxy-15-hydroxyprosta-5,13- dienoate 6-isomerase, EC 5.3.99.4
   prostaglandin I2(1-) ⇌ prostaglandin H2(1-)  (intracellular)
   Genes: PTGIS or MetaCyc_282021_MONOMER

35. (5Z,13E)-(15S)-9alpha,11alpha-epidioxy-15-hydroxyprosta-5,13- dienoate E-isomerase, EC 5.3.99.3
   prostaglandin H2(1-) ⇌ prostaglandin E2  (intracellular)
   Genes: PTGES or PTGES3 or PTGES2 or MetaCyc_ENSBTAG00000022800_MONOMER or MetaCyc_493639_MONOMER or MetaCyc_282019_MONOMER

36. (5Z,13E)-(15S)-9alpha,11alpha-Epidioxy-15-hydroxyprosta-5,13-thromboxane-A2-isomerase, EC 5.3.99.5
   prostaglandin H2(1-) ⇌ thromboxane A2(1-)  (intracellular)
   Genes: TBXAS1 or MetaCyc_509326_MONOMER

37. (5Z,13E)-(15S)-9alpha,11alpha-Epidioxy-15-hydroxyprosta-5,13- dienoate D-isomerase, EC 5.3.99.2
   prostaglandin H2(1-) ⇌ prostaglandin D2(1-)  (intracellular)
   Genes: HPGDS or PTGDS or MetaCyc_286858_MONOMER or MetaCyc_ENSBTAG00000017073_MONOMER

Subsystem: Arachidonic acid metabolism